Histidine metabolism in Kineococcus radiotolerans SRS30216 = ATCC BAA-149
Subsystem of KBase model GCF_000017305.1, a genome-scale metabolic model of Kineococcus radiotolerans SRS30216 = ATCC BAA-149. It holds 16 reactions and 18 genes.
The model file names no subsystems; reactions are grouped by the subsystem or pathway that their identifiers have in BiGG, VMH, KEGG or MetaCyc, so a group may be only a fragment of its pathway.

reaction | equation | compartment | EC | gene rule | PMID
5-Amino-2-oxopentanoate:2-oxoglutarate aminotransferase | 2-Oxoglutarate + L-histidinol-phosphate <-> L-Glutamate + imidazole acetol-phosphate | cytosol | 2.6.1.9 | KRAD_RS18110 and KRAD_RS12370 | -
N-Formyl-L-glutamate amidohydrolase | H2O + N-Formyl-L-glutamate <-> L-Glutamate + Formate | cytosol | 3.5.1.68 | KRAD_RS00490 or KRAD_RS13200 | -
1-(5-phospho-D-ribosyl)-ATP:diphosphate phospho-alpha-D-ribosyl-transferase | ATP + PRPP -> PPi + H+ + Phosphoribosyl-ATP | cytosol | 2.4.2.17 | KRAD_RS19165 | -
Phosphoribosyl-ATP pyrophosphohydrolase | H2O + Phosphoribosyl-ATP -> PPi + 2 H+ + Phosphoribosyl-AMP | cytosol | 3.6.1.31 | KRAD_RS19195 and KRAD_RS19160 | -
1-(5-phospho-D-ribosyl)-AMP 1,6-hydrolase | H2O + Phosphoribosyl-AMP <-> phosphoribosylformiminoaicar-phosphate | cytosol | 3.5.4.19 | KRAD_RS19195 and KRAD_RS19160 | -
N-(5'-Phospho-D-ribosylformimino)-5-amino-1- (5''-phospho-D-ribosyl)-4-imidazolecarboxamide ketol-isomerase | H+ + phosphoribosylformiminoaicar-phosphate <-> phosphoribulosylformimino-AICAR-phosphate | cytosol | 5.3.1.16 | KRAD_RS18125 | -
Imidazole-glycerol-3-phosphate synthase | L-Glutamine + phosphoribulosylformimino-AICAR-phosphate -> L-Glutamate + 2 H+ + D-erythro-imidazol-glycerol-phosphate + AICAR | cytosol | 2.4.2.-, 4.1.3.-, 4.3.2.10 | KRAD_RS19185 and KRAD_RS18120 | -
D-erythro-1-(Imidazol-4-yl)glycerol 3-phosphate hydro-lyase | D-erythro-imidazol-glycerol-phosphate -> H2O + imidazole acetol-phosphate | cytosol | 4.2.1.19 | KRAD_RS18115 | -
L-Histidinol-phosphate phosphohydrolase | H2O + L-histidinol-phosphate -> Phosphate + L-Histidinol | cytosol | 3.1.3.15 | KRAD_RS05070 | -
L-Histidinol:NAD+ oxidoreductase | NAD + L-Histidinol <-> NADH + H+ + L-Histidinal | cytosol | 1.1.1.23 | KRAD_RS18085 | -
L-Histidinal:NAD+ oxidoreductase | H2O + NAD + L-Histidinal -> NADH + 2 H+ + L-Histidine | cytosol | 1.1.1.23 | KRAD_RS18085 | -
L-histidine ammonia-lyase (urocanate-forming) | L-Histidine -> NH3 + Urocanate | cytosol | 4.3.1.3 | KRAD_RS11495 | -
4,5-Dihydro-4-oxo-5-imidazolepropanoate hydro-lyase | H+ + 4-Imidazolone-5-propanoate <-> H2O + Urocanate | cytosol | 4.2.1.49 | KRAD_RS11500 | -
4-imidazolone-5-propanoate amidohydrolase | H2O + H+ + 4-Imidazolone-5-propanoate -> N-Formimino-L-glutamate | cytosol | 3.5.2.7 | KRAD_RS11510 | -
N-Formimino-L-glutamate iminohydrolase | H2O + N-Formimino-L-glutamate <-> NH3 + N-Formyl-L-glutamate | cytosol | 3.5.3.13 | KRAD_RS11505 | -
Imidazole acetaldehyde:NAD+ oxidoreductase | H2O + NAD + Imidazole acetaldehyde -> NADH + 2 H+ + 4-Imidazoleacetate | cytosol | 1.2.1.3 | KRAD_RS17635 | -

Genes: KRAD_RS18110, KRAD_RS12370, KRAD_RS11495, KRAD_RS11505, KRAD_RS19165, KRAD_RS05070, KRAD_RS18085, KRAD_RS00490, KRAD_RS13200, KRAD_RS19195, KRAD_RS19160, KRAD_RS18125, KRAD_RS11510, KRAD_RS19185, KRAD_RS18120, KRAD_RS17635, KRAD_RS11500, KRAD_RS18115